Galactose metabolism in an organism or community that the file does not name
Subsystem of TBhypo680 (joshamilton/Hamilton_acI_2017), a genome-scale metabolic model of an organism or community that the file does not name. It holds 9 reactions and 6 genes.
The model file names no subsystems; reactions are grouped by the subsystem or pathway that their identifiers have in BiGG, VMH, KEGG or MetaCyc, so a group may be only a fragment of its pathway.

- D-Tagatose 6-phosphate <-> D-Tagatose 1,6-biphosphate in the cytosol. ATP:D-tagatose-6-phosphate 1-phosphotransferase (EC 2.7.1.11, 2.7.1.144, 2.7.1.56), encoded by TBhypo680_CDS_1731.
- D-Tagatose 1,6-biphosphate <-> Glycerone-phosphate + Glyceraldehyde3-phosphate in the cytosol. D-Tagatose 1,6-bisphosphate triosephosphate lyase (EC 4.1.2.40), encoded by TBhypo680_CDS_2330.
- UDP-glucose <-> UDP-galactose in the cytosol. UDPglucose 4-epimerase (EC 5.1.3.2), encoded by TBhypo680_CDS_2133.
- UTP + D-Galactose 1-phosphate <-> UDP-galactose in the cytosol. UTP:alpha-D-hexose-1-phosphate uridylyltransferase (EC 2.7.7.10), encoded by TBhypo680_CDS_1914.
- Manninotriose -> Galactose + Melibiose in the cytosol. rxn03838 (EC 3.2.1.22), encoded by TBhypo680_CDS_2535.
- Galactose <-> D-Galactose 1-phosphate in the cytosol. ATP:D-galactose 1-phosphotransferase (EC 2.7.1.6), encoded by TBhypo680_CDS_1841.
- Melibiose <-> D-Glucose + Galactose in the cytosol. alpha-D-Glucoside glucohydrolase (EC 3.2.1.22), encoded by TBhypo680_CDS_2535.
- Stachyose -> Galactose + Melitose in the cytosol. a-galactosidase (stachyose) (EC 3.2.1.22), encoded by TBhypo680_CDS_2535.
- Melitose -> Sucrose + Galactose in the cytosol. Raffinose galactohydrolase (EC 3.2.1.22), encoded by TBhypo680_CDS_2535.